One subsystem of Prevotella_28 (cgj-tang/MAMBO_MCMC_run), a genome-scale metabolic model of an organism or community that the file does not name: 12 reactions and 8 genes.
The model file names no subsystems; reactions are grouped by the subsystem or pathway that their identifiers have in BiGG, VMH, KEGG or MetaCyc, so a group may be only a fragment of its pathway.

reaction | equation | compartment | EC | gene rule | PMID
isopentenyl-diphosphate:NAD(P)+ oxidoreductase | NADPH + H+ + 1-Hydroxy-2-methyl-2-butenyl 4-diphosphate => H2O + NADP + Isopentenyldiphosphate | cytosol_0 | 1.17.1.2 | kb|g.2777.peg.2045 | -
Geranyl-diphosphate:isopentenyl-diphosphate geranyltrans-transferase | Isopentenyldiphosphate + Geranyldiphosphate => PPi + Farnesyldiphosphate | cytosol_0 | 2.5.1.10 | unknown gene and ((kb|g.2777.peg.2169) or (kb|g.2777.peg.297)) and unknown genes | -
Undecaprenyl diphosphate synthase | 8 Isopentenyldiphosphate + Farnesyldiphosphate => 8 PPi + Bactoprenyl diphosphate | cytosol_0 | 2.5.1.31 | unknown gene | -
Hexaprenyl-pyrophosphate-synthase | 3 Isopentenyldiphosphate + Farnesyldiphosphate => 3 PPi + all-trans-Hexaprenyl diphosphate | cytosol_0 | 2.5.1.83 | unknown gene | -
Dimethylallyl-diphosphate:isopentenyl-diphosphate | Isopentenyldiphosphate + DMAPP => PPi + Geranyldiphosphate | cytosol_0 | 2.5.1.1 | unknown gene and ((kb|g.2777.peg.2169) or (kb|g.2777.peg.297)) and unknown genes | -
dimethyallyl diphosphate:NADP+ oxidoreductase | NADPH + H+ + 1-Hydroxy-2-methyl-2-butenyl 4-diphosphate => H2O + NADP + DMAPP | cytosol_0 | 1.17.1.2 | kb|g.2777.peg.2045 | -
1-Deoxy-D-xylulose-5-phosphate isomeroreductase | NADP + 2-C-methyl-D-erythritol4-phosphate <=> NADPH + H+ + 1-deoxy-D-xylulose5-phosphate | cytosol_0 | 1.1.1.267 | kb|g.2777.peg.2096 | -
1-hydroxy-2-methyl-2-(E)-butenyl 4-diphosphate reductase (ipdp) | NADH + H+ + 1-Hydroxy-2-methyl-2-butenyl 4-diphosphate => H2O + NAD + Isopentenyldiphosphate | cytosol_0 | 1.17.1.2 | kb|g.2777.peg.2045 | -
1-hydroxy-2-methyl-2-(E)-butenyl 4-diphosphate reductase (dmpp) | NADH + H+ + 1-Hydroxy-2-methyl-2-butenyl 4-diphosphate => H2O + NAD + DMAPP | cytosol_0 | 1.17.1.2 | kb|g.2777.peg.2045 | -
CTP: 2-C-Methyl-D-erythritol 4-phosphate cytidylyltransferase | CTP + 2-C-methyl-D-erythritol4-phosphate <=> PPi + 4--cytidine5-diphospho-2-C-methyl-D-erythritol | cytosol_0 | 2.7.7.60 | (kb|g.2777.peg.21) or (kb|g.2777.peg.2076) | -
ATP: 4-(Cytidine 5'-diphospho)-2-C-methyl-D-erythritol | ATP + 4--cytidine5-diphospho-2-C-methyl-D-erythritol <=> ADP + 2-phospho-4--cytidine5-diphospho-2-C-methyl-D-erythritol | cytosol_0 | 2.7.1.148 | kb|g.2777.peg.75 | -
2-Phospho-4-(cytidine 5'-diphospho)-2-C-methyl-D-erythritol | 2-phospho-4--cytidine5-diphospho-2-C-methyl-D-erythritol <=> CMP + 2-C-methyl-D-erythritol2-4-cyclodiphosphate | cytosol_0 | 4.6.1.12 | kb|g.2777.peg.775 | -

Subsystem: Terpenoid backbone biosynthesis